De Novo Triacylglycerol Biosynthesis TG(20:0/16:0/i-20:0) (SMP0033706, PW034608)

Organism: Homo sapiens
Category: Metabolite Pathway / Metabolic

Description:
A triglyceride (TG, triacylglycerol, TAG, or triacylglyceride) is an ester derived from glycerol and three fatty acids. Triglycerides are the main constituents of body fat in humans and other animals, as well as vegetable fat. They are also present in the blood to enable the bidirectional transference of adipose fat and blood glucose from the liver, and are a major component of human skin oils. (Wikipedia) De novo biosynthesis of triglycerides is also known as the phosphatidic acid pathway, and it is mainly associated with the liver and adipose tissue. All membrane-localized enzymes are coloured dark green in the image. First, dihydroxyacetone phosphate (or glycerone phosphate) from glycolysis is used by the cytosolic enzyme glycerol-3-phosphate dehydrogenase [NAD(+)] to synthesize sn-glycerol 3-phosphate. Second, the mitochondrial outer membrane enzyme glycerol-3-phosphate acyltransferase esterifies an acyl-group to the sn-1 position of sn-glycerol 3-phosphate to form 1-acyl-sn-glycerol 3-phosphate (lysophosphatidic acid or LPA). The next three steps are localized to the endoplasmic reticulum membrane. The enzyme 1-acyl-sn-glycerol-3-phosphate acyltransferase converts LPA into phosphatidic acid (1,2-diacyl-sn-glycerol 3-phosphate) by esterifying an acyl-group to the sn-2 position of the glycerol backbone. Next, magnesium-dependent phosphatidate phosphatase catalyzes the conversion of phosphatidic acid into diacylglycerol. Last, the enzyme diacylglycerol O-acyltransferase synthesizes triacylglycerol from diacylglycerol and a fatty acyl-CoA.

Proteins:
Glycerol-3-phosphate acyltransferase 1, mitochondrial (GPAM, Q9HCL2); Glycerol-3-phosphate dehydrogenase [NAD(+)], cytoplasmic (GPD1, P21695); 1-acyl-sn-glycerol-3-phosphate acyltransferase alpha (AGPAT1, Q99943); Diacylglycerol O-acyltransferase 1 (DGAT1, O75907); Phosphatidate phosphatase LPIN1 (LPIN1, Q14693)

Metabolites:
Coenzyme A; DG(20:0/16:0/0:0); Dihydroxyacetone phosphate; Eicosanoyl-CoA; Glycerol 3-phosphate; Hydrogen Ion; Isoeicosanoyl-CoA; LPA(20:0/0:0); NAD; NADH; PA(20:0/16:0); Palmityl-CoA; Phosphate; TG(20:0/16:0/i-20:0); Water

Reactions and transport:
1. NADH + Dihydroxyacetone phosphate + Hydrogen Ion => NAD + Glycerol 3-phosphate; catalysed by Glycerol-3-phosphate dehydrogenase [NAD(+)], cytoplasmic (GPD1)
2. Eicosanoyl-CoA + Glycerol 3-phosphate => Coenzyme A + LPA(20:0/0:0); catalysed by Glycerol-3-phosphate acyltransferase 1, mitochondrial (GPAM)
3. LPA(20:0/0:0) + Palmityl-CoA => Coenzyme A + PA(20:0/16:0); catalysed by 1-acyl-sn-glycerol-3-phosphate acyltransferase alpha (AGPAT1)
4. Water + PA(20:0/16:0) => DG(20:0/16:0/0:0) + Phosphate; catalysed by Phosphatidate phosphatase LPIN1 (LPIN1)
5. DG(20:0/16:0/0:0) + Isoeicosanoyl-CoA => Coenzyme A + TG(20:0/16:0/i-20:0); catalysed by Diacylglycerol O-acyltransferase 1 (DGAT1)

Linked pathways:
Glycolysis via Dihydroxyacetone phosphate

References:
PMID 18238778, PMID 21873652, PMID 16214399, PMID 8944226, PMID 24549054, PMID 7772607, PMID 14702039, PMID 17974005